Butanoate metabolism in Bacillus cereus biovar anthracis str CI
Subsystem of AGORA2 Bacillus cereus biovar anthracis str CI, a genome-scale metabolic model of Bacillus cereus biovar anthracis str CI, version 2.01. It holds 12 reactions and 22 genes.

- Acetoacetyl-CoA + Acetate <-> Acetoacetate + Acetyl-CoA in the cytosol. Acetyl-CoA:acetoacetyl-CoA transferase, reversible (EC 2.8.3.8), encoded by BACI_RS11280 and BACI_RS11285.
- (R)-3-hydroxybutyrate + Nicotinamide adenine dinucleotide <-> Acetoacetate + proton + Nicotinamide adenine dinucleotide - reduced in the cytosol. (R)-3-Hydroxybutanoate:NAD+ oxidoreductase (EC 1.1.1.30), encoded by BACI_RS19855 or WP_000258438.1.
- (R)-Acetoin + Coenzyme A + Nicotinamide adenine dinucleotide <-> Acetaldehyde + Acetyl-CoA + proton + Nicotinamide adenine dinucleotide - reduced in the cytosol. acetoin dehydrogenase complex (EC 2.3.1.190), encoded by BACI_RS13620 and BACI_RS13625 and BACI_RS13630 and BACI_RS13635.
- Acetate + Butanoyl-CoA <-> Acetyl-CoA + Butyrate in the cytosol. Acetyl-CoA:butyrate-CoA transferase, reversible (EC 2.8.3.8), encoded by BACI_RS11280 and BACI_RS11285.
- ATP + Butyrate <-> ADP + Butanoyl phosphate in the cytosol. Butyrate kinase, reversible (EC 2.7.2.7), encoded by WP_000115773.1 or BACI_RS20535.
- (S)-2-Acetolactate + proton -> (R)-Acetoin + Carbon dioxide in the cytosol. acetolactate decarboxylase (EC 4.1.1.5), encoded by BACI_RS04585.
- R R 2 3 Butanediol + Nicotinamide adenine dinucleotide <-> (R)-Acetoin + proton + Nicotinamide adenine dinucleotide - reduced in the cytosol. R R butanediol dehydrogenase (EC 1.1.1.4), encoded by BACI_RS03450.
- Hydroxymethylglutaryl-CoA -> Acetoacetate + Acetyl-CoA in the cytosol. Hydroxymethylglutaryl-CoA lyase (EC 4.1.3.4), encoded by BACI_RS12610 or WP_000775424.1.
- Acetoacetyl-CoA + proton + Nicotinamide adenine dinucleotide phosphate - reduced -> (S)-3-hydroxybutanoyl-CoA(4-) + Nicotinamide adenine dinucleotide phosphate in the cytosol. acetoacetyl-CoA reductase reversible, encoded by (WP_000538862.1 or BACI_RS26530) or (WP_000538862.1 or BACI_RS26530).
- (S,S)-2,3-Butanediol + Nicotinamide adenine dinucleotide <-> (S)-Acetoin + proton + Nicotinamide adenine dinucleotide - reduced in the cytosol. (S,S)-Butane-2,3-diol:NAD+ oxidoreductase (EC 1.1.1.76), encoded by BACI_RS03450.
- crotonoyl-CoA(4-) + proton + Nicotinamide adenine dinucleotide - reduced <-> Butanoyl-CoA + Nicotinamide adenine dinucleotide in the cytosol. acyl-CoA dehydrogenase (butanoyl-CoA) (EC 1.3.8.1), encoded by BACI_RS26525 or BACI_RS15210 or BACI_RS24940 or BACI_RS11515 or BACI_RS26520.
- Butanoyl-CoA + Flavin adenine dinucleotide oxidized -> crotonoyl-CoA(4-) + Flavin adenine dinucleotide reduced in the cytosol. acyl-CoA dehydrogenase (butanoyl-CoA), encoded by BACI_RS12595.